Starch and sucrose metabolism in an organism or community that the file does not name
Subsystem of SRR9206269.asm1 (Gibbons-Lab/2021_microbiome_course_data), a genome-scale metabolic model of an organism or community that the file does not name. It holds 10 reactions and 11 genes.
The model file names no subsystems; reactions are grouped by the subsystem or pathway that their identifiers have in BiGG, VMH, KEGG or MetaCyc, so a group may be only a fragment of its pathway.

- Cellobiose + H2O ⇌ 2 D-Glucose in the cytosol. Beta-glucosidase (EC 3.2.1.21, 3.2.1.74), encoded by k141_42_175 or k141_8_13.
- H2O + Maltose 6'-phosphate ⇌ D-Glucose 6-phosphate + D-Glucose in the cytosol. Maltose 6  phosphate glucosidase (EC 3.2.1.122), no gene assigned.
- ATP + Cellobiose + H2O → ADP + D-Glucose 6-phosphate + D-Glucose + H+ in the cytosol. Beta-glucoside kinase, encoded by k141_42_38.
- ATP + Maltose ⇌ ADP + H+ + Alpha-maltose 1-phosphate in the cytosol. RXN-12960, encoded by k141_10_26.
- 2 Alpha-maltose 1-phosphate → Glycogen 4 units linear glucan + 2 Phosphate in the cytosol. Maltosyltransferase  4 units specific, no gene assigned.
- Glycogen 4 units linear glucan → Branching glycogen 4 units in the cytosol. 1 4 alpha glucan branching enzyme  glyg4n   bglyg4n, no gene assigned.
- Branching glycogen 4 units → Glycogen 4 units linear glucan in the cytosol. Glycogen debranching enzyme  bglyg4n   glyg4n, encoded by k141_75_131.
- Branching glycogen 4 units + H2O → Maltotetraose in the cytosol. Isoamylase, encoded by k141_75_131.
- H2O + Maltose → 2 D-Glucose in the cytosol. Alpha glucosidase (EC 3.2.1.20), encoded by k141_10_18 or k141_10_26 or k141_10_27 or k141_10_28 or k141_50_53 or k141_69_79.
- Maltose + Phosphate → H2O + Maltose 6'-phosphate in the cytosol. MNXR86162, encoded by k141_24_31.